Metabolic pathways - Yersinia pestis Pestoides F (biovar Antiqua) (part 8 of 9)
KEGG pathway ypp01100
Organism: Yersinia pestis Pestoides F (biovar Antiqua) (Prokaryotes > Bacteria > Enterobacteria > Yersinia)
Genes are placed on KEGG's reference pathway by orthology. The organism may not use every step.

[Further reactions]
  Nicotinate D-ribonucleotide <=> Nicotinate. Nicotinate D-ribonucleotide + Diphosphate + ADP + Orthophosphate <=> Nicotinate + 5-Phospho-alpha-D-ribose 1-diphosphate + ATP + H2O + H+ (R01724, EC 6.3.4.21). Catalysed by nicotinate phosphoribosyltransferase: YPDSF_2282.
  Nicotinate <=> Nicotinamide. Nicotinamide + H2O <=> Nicotinate + Ammonia (R01268, EC 3.5.1.19). Catalysed by nicotinamidase/pyrazinamidase: YPDSF_0974.
  Nicotinate D-ribonucleotide <=> Deamino-NAD+. Deamino-NAD+ + H2O <=> AMP + Nicotinate D-ribonucleotide (R03004, EC 3.6.1.22, 3.6.1.9). Catalysed by NAD+ diphosphatase: YPDSF_3734; nucleoside triphosphate diphosphatase: YPDSF_2981.
  Nicotinate D-ribonucleotide <=> Nicotinate D-ribonucleoside. Nicotinate D-ribonucleotide + H2O <=> Nicotinate D-ribonucleoside + Orthophosphate (R03346, EC 3.1.3.5). Catalysed by 5'-nucleotidase: YPDSF_2629; 5'/3'-nucleotidase: YPDSF_3002; 5'-nucleotidase / UDP-sugar diphosphatase: YPDSF_2729, YPDSF_2730.
  Nicotinate D-ribonucleoside <=> Nicotinate. Nicotinate D-ribonucleoside + Orthophosphate <=> Nicotinate + alpha-D-Ribose 1-phosphate + H+ (R02295, EC 2.4.2.1). Catalysed by purine-nucleoside phosphorylase: YPDSF_2526; purine-nucleoside phosphorylase: YPDSF_3194.
  NAD+ <=> NADP+. ATP + NAD+ <=> ADP + NADP+ (R00104, EC 2.7.1.23). Catalysed by NAD+ kinase: YPDSF_2591.
  NAD+ <=> NADP+. NADPH + NAD+ <=> NADP+ + NADH (R00112, EC 1.6.1.1). Catalysed by NAD(P) transhydrogenase: YPDSF_3526.
  NAD+ <=> Nicotinamide. NAD+ + Histone N6-acetyl-L-lysine + H2O <=> Nicotinamide + Histone-L-lysine + O-Acetyl-ADP-ribose + H+ (R10633, EC 2.3.1.286). Catalysed by NAD-dependent protein deacetylase/lipoamidase: YPDSF_1818.
  NAD+ <=> Nicotinamide. NAD+ + Protein N6-acetyl-L-lysine + H2O <=> Nicotinamide + Protein lysine + O-Acetyl-ADP-ribose + H+ (R10634, EC 2.3.1.286). Catalysed by NAD-dependent protein deacetylase/lipoamidase: YPDSF_1818.
  NAD+ <=> NADP+. NADPH + NAD+ + H+ <=> NADP+ + NADH + H+ (R13176, EC 7.1.1.1). Catalysed by proton-translocating NAD(P)+ transhydrogenase subunit alpha: YPDSF_0840; proton-translocating NAD(P)+ transhydrogenase subunit beta: YPDSF_0841.
  dGDP <=> dGTP. dGTP + Pyruvate <=> dGDP + Phosphoenolpyruvate (R01858, EC 2.7.1.40). Catalysed by pyruvate kinase: YPDSF_0754, YPDSF_1058.
  dGDP <=> dGMP. ATP + dGMP <=> ADP + dGDP (R02090, EC 2.7.4.8). Catalysed by guanylate kinase: YPDSF_3865.
  dCDP <=> dCMP. ATP + dCMP <=> ADP + dCDP (R01665, EC 2.7.4.25). Catalysed by CMP/dCMP kinase: YPDSF_2304.
  L-Alanine <=> D-Alanine (R00401, EC 5.1.1.1). Catalysed by alanine racemase: YPDSF_3651.
  Formate <=> CO2. Formate + NAD+ <=> H+ + CO2 + NADH (R00519, EC 1.17.1.9). Catalysed by formate dehydrogenase major subunit: YPDSF_0034, YPDSF_0035; formate dehydrogenase iron-sulfur subunit: YPDSF_0036; formate dehydrogenase subunit gamma: YPDSF_0037.
  L-Arginine <=> D-Arginine (R00567, EC 5.1.1.10). Catalysed by amino-acid racemase: YPDSF_2002; amino-acid racemase: YPDSF_1761.
  Indole <=> L-Tryptophan. L-Serine + Indole <=> L-Tryptophan + H2O (R00674, EC 4.2.1.20). Catalysed by tryptophan synthase alpha chain: YPDSF_0930; tryptophan synthase beta chain: YPDSF_0929.
  Pyridoxal phosphate <=> Pyridoxamine phosphate. Pyridoxamine phosphate + H2O + Oxygen <=> Pyridoxal phosphate + Ammonia + Hydrogen peroxide (R00277, EC 1.4.3.5). Catalysed by pyridoxamine 5'-phosphate oxidase: YPDSF_0776.
  Pyridoxamine phosphate <=> Pyridoxamine. ATP + Pyridoxamine <=> ADP + Pyridoxamine phosphate (R02493, EC 2.7.1.35). Catalysed by pyridoxine kinase: YPDSF_0778.
  D-Gluconic acid <=> 6-Phospho-D-gluconate. ATP + D-Gluconic acid <=> ADP + 6-Phospho-D-gluconate (R01737, EC 2.7.1.12). Catalysed by gluconokinase: YPDSF_1950, YPDSF_3318.
  2-Dehydro-3-deoxy-D-gluconate <=> (4S)-4,6-Dihydroxy-2,5-dioxohexanoate. 2-Dehydro-3-deoxy-D-gluconate + NAD+ <=> (4S)-4,6-Dihydroxy-2,5-dioxohexanoate + NADH + H+ (R01542, EC 1.1.1.127). Catalysed by 2-dehydro-3-deoxy-D-gluconate 5-dehydrogenase: YPDSF_0675, YPDSF_1724.
  O-Phospho-L-serine <=> L-Cysteine. O-Phospho-L-serine + Hydrogen sulfide <=> L-Cysteine + Orthophosphate (R07274, EC 2.5.1.47). Catalysed by cysteine synthase: YPDSF_2100, YPDSF_3761.
  Thiamine <=> Thiamin monophosphate. ATP + Thiamine <=> ADP + Thiamin monophosphate (R02134, EC 2.7.1.89). Catalysed by thiamine kinase: YPDSF_1833.
  Thymine <=> Thymidine. Thymidine + Orthophosphate <=> Thymine + 2-Deoxy-D-ribose 1-phosphate (R01570, EC 2.4.2.2, 2.4.2.4). Catalysed by thymidine phosphorylase: YPDSF_3196; purine/pyrimidine-nucleoside phosphorylase: YPDSF_2843.
  Thymidine <=> dTMP. ATP + Thymidine <=> ADP + dTMP (R01567, EC 2.7.1.21). Catalysed by thymidine kinase: YPDSF_0957.
  dTTP <=> dTMP. dTTP + H2O <=> dTMP + Diphosphate (R11323, EC 3.6.1.9, 3.6.1.-). Catalysed by nucleoside triphosphate diphosphatase: YPDSF_2981; nucleoside triphosphate pyrophosphatase: YPDSF_0275.
  dTMP <=> Thymine. dTMP + H2O <=> Thymine + 2-Deoxy-D-ribose 1-phosphate (R12956, EC 3.2.2.10). Catalysed by pyrimidine/purine-5'-nucleotide nucleosidase: YPDSF_1680.
  Thymidine <=> dTMP. dTMP + H2O <=> Thymidine + Orthophosphate (R01569, EC 3.1.3.5, 3.1.3.89, 3.1.3.-). Catalysed by 5'-nucleotidase: YPDSF_2629; 5'/3'-nucleotidase: YPDSF_3002; 5'-deoxynucleotidase: YPDSF_1968; pyrimidine 5'-nucleotidase: YPDSF_0847; 5'-nucleotidase / UDP-sugar diphosphatase: YPDSF_2729, YPDSF_2730.
  7,8-Diaminononanoate <=> 8-Amino-7-(carboxyamino)nonanoate. 7,8-Diaminononanoate + CO2 <=> 8-Amino-7-(carboxyamino)nonanoate (R12933, EC 6.3.3.3). Catalysed by dethiobiotin synthetase: YPDSF_0864, YPDSF_2543.
  3-Hydroxypimeloyl-CoA <=> 3-Oxopimeloyl-CoA. 3-Hydroxypimeloyl-CoA + NAD+ <=> 3-Oxopimeloyl-CoA + NADH + H+ (R05305, EC 1.1.1.35). Catalysed by 3-hydroxyacyl-CoA dehydrogenase / enoyl-CoA hydratase / 3-hydroxybutyryl-CoA epimerase: YPDSF_2013; 3-hydroxyacyl-CoA dehydrogenase / enoyl-CoA hydratase / 3-hydroxybutyryl-CoA epimerase / enoyl-CoA isomerase: YPDSF_3386.
  3-Oxopimeloyl-CoA <=> Glutaryl-CoA. 3-Oxopimeloyl-CoA + CoA <=> Glutaryl-CoA + Acetyl-CoA (R05586, EC 2.3.1.16). Catalysed by acetyl-CoA acyltransferase: YPDSF_2014, YPDSF_3387.
  Biotin <=> Biotinyl-5'-AMP. ATP + Biotin <=> Diphosphate + Biotinyl-5'-AMP (R01074, EC 6.3.4.15). Catalysed by BirA family transcriptional regulator, biotin operon repressor / biotin---[acetyl-CoA-carboxylase] ligase: YPDSF_3380.
  Biotinyl-5'-AMP <=> Holo-[carboxylase]. Biotinyl-5'-AMP + Apo-[carboxylase] <=> AMP + Holo-[carboxylase] (R05145, EC 6.3.4.15). Catalysed by BirA family transcriptional regulator, biotin operon repressor / biotin---[acetyl-CoA-carboxylase] ligase: YPDSF_3380.
  Allantoate <=> (S)-Ureidoglycine. Allantoate + H2O <=> (S)-Ureidoglycine + Ammonia + CO2 (R02423, EC 3.5.3.9). Catalysed by allantoate deiminase: YPDSF_2885.
  Urea <=> HCO3-. Urea + 2 H2O <=> HCO3- + 2 Ammonia (R13420, EC 3.5.1.5). Catalysed by urease subunit alpha: YPDSF_1609; urease subunit beta: YPDSF_1610; urease subunit gamma: YPDSF_1611.
  HCO3- <=> CO2. HCO3- + H+ <=> CO2 + H2O (R10092, EC 4.2.1.1). Catalysed by carbonic anhydrase: YPDSF_0692, YPDSF_2948.
  (S)-Ureidoglycine <=> Glycine. (S)-Ureidoglycine + Glyoxylate <=> Glycine + Oxalureate (R10908, EC 2.6.1.112). Catalysed by (S)-ureidoglycine---glyoxylate transaminase: YPDSF_2889.
  Starch <=> Dextrin. Starch <=> Dextrin + Maltose (R02112, EC 3.2.1.1). Catalysed by alpha-amylase: YPDSF_0016.
  Maltodextrin <=> Maltose. Maltodextrin + H2O <=> Maltose (R11262, EC 3.2.1.1). Catalysed by alpha-amylase: YPDSF_0016.
  Maltose <=> D-Glucose. Maltose + H2O <=> 2 D-Glucose (R00028, EC 3.2.1.20). Catalysed by alpha-glucosidase: YPDSF_0666, YPDSF_2833.
  Maltose <=> D-Glucose. Amylose + n D-Glucose <=> n Maltose (R05196, EC 2.4.1.25). Catalysed by 4-alpha-glucanotransferase: YPDSF_0053.
  Tetrahydrobiopterin <=> 7,8-Dihydrobiopterin. Tetrahydrobiopterin + NADP+ <=> 7,8-Dihydrobiopterin + NADPH + H+ (R11765, EC 1.5.1.3). Catalysed by dihydrofolate reductase: YPDSF_3147.
  O-Acetyl-L-serine <=> S-Sulfo-L-cysteine. O-Acetyl-L-serine + Thiosulfate <=> S-Sulfo-L-cysteine + Acetate (R03132, EC 2.5.1.144). Catalysed by S-sulfo-L-cysteine synthase (O-acetyl-L-serine-dependent): YPDSF_2118.
  Naringenin <=> Naringenin 7-O-beta-D-glucoside. Naringenin 7-O-beta-D-glucoside + H2O <=> Naringenin + beta-D-Glucose (R13081, EC 3.2.1.21). Catalysed by beta-glucosidase: YPDSF_0401, YPDSF_2692.
  N-Acetylneuraminate <=> N-Acetyl-D-mannosamine. N-Acetylneuraminate <=> N-Acetyl-D-mannosamine + Pyruvate (R01811, EC 4.1.3.3). Catalysed by N-acetylneuraminate lyase: YPDSF_2129.
  (S)-4-Hydroxymandelonitrile <=> Dhurrin. Dhurrin + H2O <=> (S)-4-Hydroxymandelonitrile + beta-D-Glucose (R10035, EC 3.2.1.21). Catalysed by beta-glucosidase: YPDSF_0401, YPDSF_2692.
  Galactosylceramide <=> Sulfatide. Sulfatide + H2O <=> Galactosylceramide + Sulfate (R04856, EC 3.1.6.1). Catalysed by arylsulfatase: YPDSF_0672.
  Reduced FMN <=> FMN. Reduced FMN + NADP+ <=> FMN + NADPH + H+ (R05706, EC 1.5.1.38). Catalysed by FMN reductase: YPDSF_0230.
  Reduced FMN <=> Prenylated FMNH2. Dimethylallyl phosphate + Reduced FMN <=> Prenylated FMNH2 + Orthophosphate (R11225, EC 2.5.1.129). Catalysed by flavin prenyltransferase: YPDSF_1988.
  2-Hydroxyhepta-2,4-dienedioate <=> 2,4-Dihydroxyhept-2-enedioate. 2-Hydroxyhepta-2,4-dienedioate + H2O <=> 2,4-Dihydroxyhept-2-enedioate (R06897, EC 4.2.1.-). Catalysed by 2-oxo-hept-3-ene-1,7-dioate hydratase: YPDSF_1357.
  2-Oxohept-3-enedioate <=> 2,4-Dihydroxyhept-2-enedioate. 2-Oxohept-3-enedioate + H2O <=> 2,4-Dihydroxyhept-2-enedioate (R04132, EC 4.2.1.-). Catalysed by 2-oxo-hept-3-ene-1,7-dioate hydratase: YPDSF_1357.
  L-Ribulose 5-phosphate <=> L-Ribulose. ATP + L-Ribulose <=> ADP + L-Ribulose 5-phosphate (R02439, EC 2.7.1.16). Catalysed by L-ribulokinase: YPDSF_0880.
  S-(Hydroxymethyl)glutathione <=> S-Formylglutathione. S-(Hydroxymethyl)glutathione + NAD+ <=> S-Formylglutathione + NADH + H+ (R06983, EC 1.1.1.284). Catalysed by S-(hydroxymethyl)glutathione dehydrogenase / alcohol dehydrogenase: YPDSF_1475.
  S-Formylglutathione <=> Formate. S-Formylglutathione + H2O <=> Formate + Glutathione (R00527, EC 3.1.2.12). Catalysed by S-formylglutathione hydrolase: YPDSF_1476.
  5,6,7,8-Tetrahydromethanopterin + Formaldehyde <=> 5,10-Methylenetetrahydromethanopterin. 5,6,7,8-Tetrahydromethanopterin + Formaldehyde <=> 5,10-Methylenetetrahydromethanopterin + H2O (R08058, EC 4.2.1.147). Catalysed by 5,6,7,8-tetrahydromethanopterin hydro-lyase: YPDSF_1875.
  Molybdoenzyme molybdenum cofactor <=> Guanylyl molybdenum cofactor. Molybdoenzyme molybdenum cofactor + GTP <=> Guanylyl molybdenum cofactor + Diphosphate (R11581, EC 2.7.7.77). Catalysed by molybdenum cofactor guanylyltransferase: YPDSF_3890.
  5-Oxoproline <=> L-Glutamate. ATP + 5-Oxoproline + 2 H2O <=> ADP + Orthophosphate + L-Glutamate (R00251, EC 3.5.2.9). Catalysed by 5-oxoprolinase (ATP-hydrolysing) subunit A: YPDSF_1571; 5-oxoprolinase (ATP-hydrolysing) subunit B: YPDSF_1573; 5-oxoprolinase (ATP-hydrolysing) subunit C: YPDSF_1572.
  Propanoate <=> Propanoyl-CoA. ATP + Propanoate + CoA <=> AMP + Diphosphate + Propanoyl-CoA (R00925, EC 6.2.1.1). Catalysed by acetyl-CoA synthetase: YPDSF_3718.
  Propanoate <=> Propanoyl phosphate. ATP + Propanoate <=> ADP + Propanoyl phosphate (R01353, EC 2.7.2.1). Catalysed by acetate kinase: YPDSF_1973.
  D-Galactosamine 6-phosphate <=> D-Tagatose 6-phosphate. D-Galactosamine 6-phosphate + H2O <=> D-Tagatose 6-phosphate + Ammonia (R08365, EC 3.5.99.-). Catalysed by D-galactosamine 6-phosphate deaminase/isomerase: YPDSF_0681.
  D-Tagatose 6-phosphate <=> D-Tagatose 1,6-bisphosphate. D-Tagatose 6-phosphate + ATP <=> D-Tagatose 1,6-bisphosphate + ADP (R03236, EC 2.7.1.11). Catalysed by 6-phosphofructokinase 1: YPDSF_3826.
  D-Tagatose 1,6-bisphosphate <=> D-Glyceraldehyde 3-phosphate. D-Tagatose 1,6-bisphosphate <=> Glycerone phosphate + D-Glyceraldehyde 3-phosphate (R01069, EC 4.1.2.40). Catalysed by tagatose 1,6-diphosphate aldolase GatY/KbaY: YPDSF_0670; D-tagatose-1,6-bisphosphate aldolase subunit GatZ/KbaZ: YPDSF_0682.
  D-Tagatose 6-phosphate <=> D-Tagatose 1,6-bisphosphate. CTP + D-Tagatose 6-phosphate <=> CDP + D-Tagatose 1,6-bisphosphate (R03237, EC 2.7.1.11). Catalysed by 6-phosphofructokinase 1: YPDSF_3826.
  D-Tagatose 6-phosphate <=> D-Tagatose 1,6-bisphosphate. UTP + D-Tagatose 6-phosphate <=> UDP + D-Tagatose 1,6-bisphosphate (R03238, EC 2.7.1.11). Catalysed by 6-phosphofructokinase 1: YPDSF_3826.
  D-Tagatose 6-phosphate <=> D-Tagatose 1,6-bisphosphate. ITP + D-Tagatose 6-phosphate <=> IDP + D-Tagatose 1,6-bisphosphate (R03239, EC 2.7.1.11). Catalysed by 6-phosphofructokinase 1: YPDSF_3826.
  myo-Inositol 4-phosphate <=> myo-Inositol. myo-Inositol 4-phosphate + H2O <=> myo-Inositol + Orthophosphate (R01186, EC 3.1.3.25). Catalysed by myo-inositol-1(or 4)-monophosphatase: YPDSF_2244.
  Glycerone <=> Glycerone phosphate. Phosphoenolpyruvate + Glycerone <=> Pyruvate + Glycerone phosphate (R01012, EC 2.7.1.121). Catalysed by phosphoenolpyruvate---glycerone phosphotransferase subunit DhaK: YPDSF_3011; phosphoenolpyruvate---glycerone phosphotransferase subunit DhaL: YPDSF_3012.
  Agmatine <=> N-Carbamoylputrescine. Agmatine + H2O <=> N-Carbamoylputrescine + Ammonia (R01416, EC 3.5.3.12). Catalysed by agmatine deiminase: YPDSF_0576.
  N-Carbamoylputrescine <=> Putrescine. N-Carbamoylputrescine + H2O <=> Putrescine + CO2 + Ammonia (R01152, EC 3.5.1.53). Catalysed by N-carbamoylputrescine amidase: YPDSF_0577.
  Putrescine <=> N-Acetylputrescine. Acetyl-CoA + Putrescine <=> CoA + N-Acetylputrescine (R01154, EC 2.3.1.57). Catalysed by diamine N-acetyltransferase: YPDSF_2180.
  3,4-Dihydroxymandelaldehyde <=> 3,4-Dihydroxyphenylethyleneglycol. 3,4-Dihydroxyphenylethyleneglycol + NAD+ <=> 3,4-Dihydroxymandelaldehyde + NADH + H+ (R04880, EC 1.1.1.1). Catalysed by S-(hydroxymethyl)glutathione dehydrogenase / alcohol dehydrogenase: YPDSF_1475; acetaldehyde dehydrogenase / alcohol dehydrogenase: YPDSF_0956; alcohol dehydrogenase: YPDSF_3645.
  Creatinine <=> N-Methylhydantoin. Creatinine + H2O <=> N-Methylhydantoin + Ammonia (R02922, EC 3.5.4.21). Catalysed by cytosine/creatinine deaminase: YPDSF_0089.
  L-Glutamate 5-semialdehyde <=> L-Glutamate. L-Glutamate 5-semialdehyde + NAD+ + H2O <=> L-Glutamate + NADH + H+ (R00245, EC 1.2.1.88). Catalysed by RHH-type transcriptional regulator, proline utilization regulon repressor / proline dehydrogenase / delta 1-pyrroline-5-carboxylate dehydrogenase: YPDSF_1274.
  3'-Phosphoadenylyl sulfate <=> Adenylyl sulfate. 3'-Phosphoadenylyl sulfate + H2O <=> Adenylyl sulfate + Orthophosphate (R00508, EC 3.1.3.7). Catalysed by 3'(2'), 5'-bisphosphate nucleotidase: YPDSF_3578.
  Parapyruvate <=> Pyruvate. Parapyruvate <=> 2 Pyruvate (R00008, EC 4.1.3.17). Catalysed by 4-hydroxy-4-methyl-2-oxoglutarate aldolase: YPDSF_3821.
  Galactitol <=> D-Tagatose. Galactitol + NAD+ <=> D-Tagatose + NADH + H+ (R02928, EC 1.1.1.16). Catalysed by galactitol 2-dehydrogenase / sorbitol dehydrogenase: YPDSF_2409.
  D-Galactose <=> D-Tagatose (R13545, EC 5.3.1.4). Catalysed by L-arabinose isomerase: YPDSF_0881.
  Lactose <=> alpha-D-Glucose + D-Galactose. Lactose + H2O <=> alpha-D-Glucose + D-Galactose (R01678, EC 3.2.1.23). Catalysed by beta-galactosidase: YPDSF_1792.
  Raffinose <=> Sucrose. Raffinose + H2O <=> D-Galactose + Sucrose (R01103, EC 3.2.1.22). Catalysed by alpha-galactosidase: YPDSF_1394.
  Melibiose <=> D-Glucose. Melibiose + H2O <=> D-Galactose + D-Glucose (R01101, EC 3.2.1.22). Catalysed by alpha-galactosidase: YPDSF_1394.
  D-Gal alpha 1->6D-Gal alpha 1->6D-Glucose <=> D-Galactose. D-Gal alpha 1->6D-Gal alpha 1->6D-Glucose + H2O <=> D-Galactose + Melibiose (R05549, EC 3.2.1.22). Catalysed by alpha-galactosidase: YPDSF_1394.
  Raffinose <=> Stachyose. Stachyose + H2O <=> Raffinose + D-Galactose (R03634, EC 3.2.1.22). Catalysed by alpha-galactosidase: YPDSF_1394.
  sn-Glycerol 3-phosphate <=> Glycerone phosphate. sn-Glycerol 3-phosphate + NAD+ <=> Glycerone phosphate + NADH + H+ (R00842, EC 1.1.1.94). Catalysed by glycerol-3-phosphate dehydrogenase (NAD(P)+): YPDSF_3837.
  sn-Glycerol 3-phosphate <=> Glycerone phosphate. sn-Glycerol 3-phosphate + NADP+ <=> Glycerone phosphate + NADPH + H+ (R00844, EC 1.1.1.94). Catalysed by glycerol-3-phosphate dehydrogenase (NAD(P)+): YPDSF_3837.
  sn-Glycerol 3-phosphate <=> Glycerol. ATP + Glycerol <=> ADP + sn-Glycerol 3-phosphate (R00847, EC 2.7.1.30). Catalysed by glycerol kinase: YPDSF_3048, YPDSF_3813.
  sn-Glycerol 3-phosphate <=> Glycerone phosphate. sn-Glycerol 3-phosphate + FAD <=> Glycerone phosphate + FADH2 (R00848, EC 1.1.5.3). Catalysed by glycerol-3-phosphate dehydrogenase: YPDSF_3302, YPDSF_3443; glycerol-3-phosphate dehydrogenase subunit B: YPDSF_3442; glycerol-3-phosphate dehydrogenase subunit C: YPDSF_3441.
  sn-Glycerol 3-phosphate <=> 1-Acyl-sn-glycerol 3-phosphate. Acyl phosphate + sn-Glycerol 3-phosphate <=> 1-Acyl-sn-glycerol 3-phosphate + Orthophosphate (R12241, EC 2.3.1.275). Catalysed by acyl phosphate:glycerol-3-phosphate acyltransferase: YPDSF_0431.
  1-Organyl-2-lyso-sn-glycero-3-phosphocholine <=> 1-Radyl-2-acyl-sn-glycero-3-phosphocholine. 1-Radyl-2-acyl-sn-glycero-3-phosphocholine + H2O <=> 1-Organyl-2-lyso-sn-glycero-3-phosphocholine + Carboxylate (R07387, EC 3.1.1.4). Catalysed by phospholipase A1/A2: YPDSF_3451.
  1,2-Diacyl-sn-glycerol <=> Phosphatidate. ATP + 1,2-Diacyl-sn-glycerol <=> ADP + Phosphatidate (R02240, EC 2.7.1.107). Catalysed by diacylglycerol kinase (ATP): YPDSF_3658.
  N-Acetyl-D-glucosamine 6-phosphate <=> D-Glucosamine 6-phosphate. N-Acetyl-D-glucosamine 6-phosphate + H2O <=> D-Glucosamine 6-phosphate + Acetate (R02059, EC 3.5.1.25). Catalysed by N-acetylglucosamine-6-phosphate deacetylase: YPDSF_2627.
  N-Acetyl-D-glucosamine 6-phosphate <=> N-Acetyl-D-mannosamine 6-phosphate (R02087, EC 5.1.3.9). Catalysed by N-acylglucosamine-6-phosphate 2-epimerase: YPDSF_2128.
  N-Acetyl-D-glucosamine 6-phosphate <=> N-Acetylmuramic acid 6-phosphate. (R)-Lactate + N-Acetyl-D-glucosamine 6-phosphate <=> N-Acetylmuramic acid 6-phosphate + H2O (R08555, EC 4.2.1.126). Catalysed by N-acetylmuramic acid 6-phosphate etherase: YPDSF_2268.
  3-(Methylthio)propanoate <=> 1,2-Dihydroxy-5-(methylthio)pent-1-en-3-one. 1,2-Dihydroxy-5-(methylthio)pent-1-en-3-one + Oxygen <=> 3-(Methylthio)propanoate + Formate + CO (R07363, EC 1.13.11.53). Catalysed by 1,2-dihydroxy-3-keto-5-methylthiopentene dioxygenase: YPDSF_2880.
  Phytic acid <=> Inositol 1,2,3,5,6-pentakisphosphate. Phytic acid + H2O <=> Inositol 1,2,3,5,6-pentakisphosphate + Orthophosphate (R03372, EC 3.1.3.26). Catalysed by 4-phytase / acid phosphatase: YPDSF_1799.
  Lactosylceramide <=> Globotriaosylceramide. H2O + Globotriaosylceramide <=> D-Galactose + Lactosylceramide (R05961, EC 3.2.1.22). Catalysed by alpha-galactosidase: YPDSF_1394.
  Globotriaosylceramide <=> Globoside. H2O + Globoside <=> N-Acetyl-D-galactosamine + Globotriaosylceramide (R05963, EC 3.2.1.52). Catalysed by hexosaminidase: YPDSF_2621.
  GM3 <=> GM2. GM2 + H2O <=> GM3 + N-Acetyl-D-galactosamine (R06004, EC 3.2.1.52). Catalysed by hexosaminidase: YPDSF_2621.
  Pectate <=> 4-(4-Deoxy-alpha-D-gluc-4-enuronosyl)-D-galacturonate. Pectate <=> 4-(4-Deoxy-alpha-D-gluc-4-enuronosyl)-D-galacturonate + Pectate (R02361, EC 4.2.2.9). Catalysed by pectate disaccharide-lyase: YPDSF_1725.
  4-(4-Deoxy-alpha-D-gluc-4-enuronosyl)-D-galacturonate <=> 5-Dehydro-4-deoxy-D-glucuronate. 4-(4-Deoxy-alpha-D-gluc-4-enuronosyl)-D-galacturonate <=> 2 5-Dehydro-4-deoxy-D-glucuronate (R04382, EC 4.2.2.6). Catalysed by oligogalacturonide lyase: YPDSF_1735.
  5-Dehydro-4-deoxy-D-glucuronate <=> (4S)-4,6-Dihydroxy-2,5-dioxohexanoate (R04383, EC 5.3.1.17). Catalysed by 4-deoxy-L-threo-5-hexosulose-uronate ketol-isomerase: YPDSF_1723.
  Digalacturonate <=> 4-Deoxy-L-threo-hex-4-enopyranuronate. Digalacturonate <=> 4-Deoxy-L-threo-hex-4-enopyranuronate + D-Galacturonate (R13198, EC 4.2.2.6). Catalysed by oligogalacturonide lyase: YPDSF_1735.
  4-Deoxy-L-threo-hex-4-enopyranuronate <=> 5-Dehydro-4-deoxy-D-glucuronate (R13196, EC 4.2.99.25). Catalysed by unsaturated pyranuronate lyase: YPDSF_1722.
  CDP-diacylglycerol <=> Phosphatidylglycerophosphate. CDP-diacylglycerol + sn-Glycerol 3-phosphate <=> CMP + Phosphatidylglycerophosphate (R01801, EC 2.7.8.5). Catalysed by CDP-diacylglycerol---glycerol-3-phosphate 3-phosphatidyltransferase: YPDSF_1259.
  Phosphatidylglycerophosphate <=> Phosphatidylglycerol. Phosphatidylglycerophosphate + H2O <=> Phosphatidylglycerol + Orthophosphate (R02029, EC 3.1.3.27). Catalysed by phosphatidylglycerophosphatase A: YPDSF_2814; phosphatidylglycerophosphatase B: YPDSF_0911.
  Cardiolipin <=> Phosphatidylglycerol. 2 Phosphatidylglycerol <=> Cardiolipin + Glycerol (R07390, EC 2.7.8.-). Catalysed by cardiolipin synthase A/B: YPDSF_0947.
  D-Glucose 6-phosphate <=> D-Glucose. ATP + D-Glucose <=> ADP + D-Glucose 6-phosphate (R00299, EC 2.7.1.2). Catalysed by glucokinase: YPDSF_2084.
  D-Glucose 6-phosphate <=> D-Fructose 6-phosphate (R00771, EC 5.3.1.9). Catalysed by glucose-6-phosphate isomerase: YPDSF_0182.
  Lactosylceramide <=> Glucosylceramide. Lactosylceramide + H2O <=> Glucosylceramide + D-Galactose (R03355, EC 3.2.1.23). Catalysed by beta-galactosidase: YPDSF_1792.
  Lactosylceramide sulfate <=> Gangliotriaosylceramide-II3 sulfate. Gangliotriaosylceramide-II3 sulfate + H2O <=> Lactosylceramide sulfate + N-Acetyl-D-galactosamine (R12963, EC 3.2.1.52). Catalysed by hexosaminidase: YPDSF_2621.
  Glutathione <=> Cys-Gly. Glutathione + H2O <=> Cys-Gly + L-Glutamate (R00494, EC 3.4.19.13). Catalysed by gamma-glutamyltranspeptidase / glutathione hydrolase: YPDSF_2831.
  Cys-Gly <=> Glycine + L-Cysteine. Cys-Gly + H2O <=> L-Cysteine + Glycine (R00899, EC 3.4.11.1, 3.4.11.2, 3.4.11.23, 3.4.13.-). Catalysed by leucyl aminopeptidase: YPDSF_3251; aminopeptidase N: YPDSF_2281; dipeptidase D: YPDSF_2857; PepB aminopeptidase: YPDSF_2234.
  Glutathione <=> (5-L-Glutamyl)-L-amino acid. Glutathione + L-Amino acid <=> Cys-Gly + (5-L-Glutamyl)-L-amino acid (R01262, EC 2.3.2.2). Catalysed by gamma-glutamyltranspeptidase / glutathione hydrolase: YPDSF_2831.
  Glutathione <=> R-S-Glutathione. RX + Glutathione <=> Halide + R-S-Glutathione (R03522, EC 2.5.1.18). Catalysed by glutathione S-transferase: YPDSF_0779, YPDSF_2382.
  R-S-Glutathione <=> R-S-Cysteinylglycine. R-S-Glutathione + H2O <=> R-S-Cysteinylglycine + L-Glutamate (R03916, EC 2.3.2.2). Catalysed by gamma-glutamyltranspeptidase / glutathione hydrolase: YPDSF_2831.
  R-S-Cysteinylglycine <=> S-Substituted L-cysteine. R-S-Cysteinylglycine + H2O <=> S-Substituted L-cysteine + Glycine (R04951, EC 3.4.11.1, 3.4.11.2, 3.4.11.23, 3.4.13.-). Catalysed by leucyl aminopeptidase: YPDSF_3251; aminopeptidase N: YPDSF_2281; dipeptidase D: YPDSF_2857; PepB aminopeptidase: YPDSF_2234.
  Glutathione disulfide <=> Glutathione. 2 Glutathione + NADP+ <=> Glutathione disulfide + NADPH + H+ (R00115, EC 1.8.1.7). Catalysed by glutathione reductase (NADPH): YPDSF_3342.
  Glutathione disulfide <=> Glutathione. Hydrogen peroxide + 2 Glutathione <=> Glutathione disulfide + 2 H2O (R00274, EC 1.11.1.9). Catalysed by glutathione peroxidase: YPDSF_0726.
  Glutathione disulfide <=> Glutathione. 2 Glutathione + ROOH <=> Glutathione disulfide + H2O + ROH (R12578, EC 1.11.1.27). Catalysed by glutathione-dependent peroxiredoxin: YPDSF_3528.
  Peptide <=> L-Proline. Peptide + H2O <=> L-Proline + Peptide (R00135, EC 3.4.11.5). Catalysed by proline iminopeptidase: YPDSF_1342.
  Pyridoxal <=> Pyridoxal phosphate. Pyridoxal phosphate + H2O <=> Pyridoxal + Orthophosphate (R00173, EC 3.1.3.74). Catalysed by pyridoxal phosphatase: YPDSF_2549; sugar-phosphatase / pyridoxal phosphatase: YPDSF_3446.
  (R)-Malate <=> Pyruvate. (R)-Malate + NAD+ <=> Pyruvate + CO2 + NADH + H+ (R00215, EC 1.1.1.83). Catalysed by tartrate dehydrogenase/decarboxylase / D-malate dehydrogenase: YPDSF_1907.
  4-Carboxy-4-hydroxy-2-oxoadipate <=> Oxaloacetate. 4-Carboxy-4-hydroxy-2-oxoadipate <=> Oxaloacetate + Pyruvate (R00350, EC 4.1.3.17). Catalysed by 4-hydroxy-4-methyl-2-oxoglutarate aldolase: YPDSF_3821.
  4-Hydroxy-2-oxoglutarate <=> Glyoxylate. 4-Hydroxy-2-oxoglutarate <=> Pyruvate + Glyoxylate (R00470, EC 4.1.3.42). Catalysed by 2-dehydro-3-deoxyphosphogluconate aldolase / (4S)-4-hydroxy-2-oxoglutarate aldolase: YPDSF_1055.
  L-Asparagine <=> L-Aspartate. ATP + L-Aspartate + Ammonia <=> AMP + Diphosphate + L-Asparagine (R00483, EC 6.3.1.1). Catalysed by aspartate--ammonia ligase: YPDSF_3902.
  L-Asparagine <=> L-Aspartate. L-Asparagine + H2O <=> L-Aspartate + Ammonia (R00485, EC 3.5.1.1). Catalysed by L-asparaginase: YPDSF_0973, YPDSF_2309.
  L-Asparagine <=> L-Aspartate. ATP + L-Aspartate + L-Glutamine + H2O <=> AMP + Diphosphate + L-Asparagine + L-Glutamate (R00578, EC 6.3.5.4). Catalysed by asparagine synthase (glutamine-hydrolysing): YPDSF_2630.
  ITP <=> IDP. ITP + H2O <=> IDP + Orthophosphate (R00719, EC 3.6.1.73). Catalysed by inosine/xanthosine triphosphatase: YPDSF_3180.
  ITP <=> IMP. ITP + H2O <=> IMP + Diphosphate (R00720, EC 3.6.1.66). Catalysed by XTP/dITP diphosphohydrolase: YPDSF_0570; nucleoside triphosphate diphosphatase: YPDSF_2981.
  ITP <=> IDP. ATP + IDP <=> ADP + ITP (R00722, EC 2.7.4.6). Catalysed by nucleoside-diphosphate kinase: YPDSF_2228.
  Ethanol <=> Acetaldehyde. Ethanol + NAD+ <=> Acetaldehyde + NADH + H+ (R00754, EC 1.1.1.1). Catalysed by S-(hydroxymethyl)glutathione dehydrogenase / alcohol dehydrogenase: YPDSF_1475; acetaldehyde dehydrogenase / alcohol dehydrogenase: YPDSF_0956; alcohol dehydrogenase: YPDSF_3645.
  Mannitol <=> D-Fructose. Mannitol + NAD+ <=> D-Fructose + NADH + H+ (R00868, EC 1.1.1.11). Catalysed by D-arabinitol 4-dehydrogenase: YPDSF_0821.
  D-Sorbitol <=> D-Fructose. D-Sorbitol + NAD+ <=> D-Fructose + NADH + H+ (R00875, EC 1.1.1.-). Catalysed by galactitol 2-dehydrogenase / sorbitol dehydrogenase: YPDSF_2409.
  D-Ribose <=> D-Ribose 5-phosphate. ATP + D-Ribose <=> ADP + D-Ribose 5-phosphate (R01051, EC 2.7.1.15). Catalysed by ribokinase: YPDSF_0228.
  ADP-ribose <=> D-Ribose 5-phosphate. ADP-ribose + H2O <=> AMP + D-Ribose 5-phosphate (R01054, EC 3.6.1.13, 3.6.1.-). Catalysed by ADP-ribose diphosphatase: YPDSF_0446; ADP compounds hydrolase: YPDSF_0070.
  Butanal <=> Butanoyl-CoA. Butanal + CoA + NAD+ <=> Butanoyl-CoA + NADH + H+ (R01172, EC 1.2.1.10). Catalysed by acetaldehyde dehydrogenase / alcohol dehydrogenase: YPDSF_0956.
  2-Oxosuccinamate <=> Oxaloacetate. 2-Oxosuccinamate + H2O <=> Oxaloacetate + Ammonia (R00348, EC 3.5.1.3). Catalysed by omega-amidase: YPDSF_2884.
  5-Methylcytosine <=> Thymine. 5-Methylcytosine + H2O <=> Thymine + Ammonia (R01411, EC 3.5.4.1). Catalysed by cytosine/creatinine deaminase: YPDSF_0089.
  D-Xylose <=> D-Xylulose (R01432, EC 5.3.1.5). Catalysed by xylose isomerase: YPDSF_3780.
  Cob(I)alamin <=> Cobamide coenzyme. ATP + Cob(I)alamin <=> Triphosphate + Cobamide coenzyme (R01492, EC 2.5.1.17). Catalysed by cob(I)alamin adenosyltransferase: YPDSF_0921.
  Deoxycytidine <=> dCMP. dCMP + H2O <=> Deoxycytidine + Orthophosphate (R01664, EC 3.1.3.5, 3.1.3.89, 3.1.3.-). Catalysed by 5'-nucleotidase: YPDSF_2629; 5'/3'-nucleotidase: YPDSF_3002; 5'-deoxynucleotidase: YPDSF_1968; pyrimidine 5'-nucleotidase: YPDSF_0847; 5'-nucleotidase / UDP-sugar diphosphatase: YPDSF_2729, YPDSF_2730.
  Pyridoxal <=> Pyridoxamine. Pyridoxamine + H2O + Oxygen <=> Pyridoxal + Ammonia + Hydrogen peroxide (R01710, EC 1.4.3.5). Catalysed by pyridoxamine 5'-phosphate oxidase: YPDSF_0776.
  Pyridoxal <=> Pyridoxine. Pyridoxine + Oxygen <=> Pyridoxal + Hydrogen peroxide (R01711, EC 1.4.3.5). Catalysed by pyridoxamine 5'-phosphate oxidase: YPDSF_0776.
  (R)-S-Lactoylglutathione <=> (R)-Lactate. (R)-S-Lactoylglutathione + H2O <=> Glutathione + (R)-Lactate (R01736, EC 3.1.2.6). Catalysed by hydroxyacylglutathione hydrolase: YPDSF_1633, YPDSF_2286.
  2-Keto-D-gluconic acid <=> D-Gluconic acid. D-Gluconic acid + NADP+ <=> 2-Keto-D-gluconic acid + NADPH + H+ (R01739, EC 1.1.1.215). Catalysed by glyoxylate/hydroxypyruvate/2-ketogluconate reductase: YPDSF_0017.
  O-Acetyl-L-homoserine <=> L-Homoserine. Acetyl-CoA + L-Homoserine <=> CoA + O-Acetyl-L-homoserine (R01776, EC 2.3.1.31). Catalysed by homoserine O-succinyltransferase/O-acetyltransferase: YPDSF_0171.
  O-Acetyl-L-homoserine <=> L-Homocysteine. O-Acetyl-L-homoserine + Thiosulfate + Thioredoxin + H+ <=> L-Homocysteine + Sulfite + Thioredoxin disulfide + Acetate (R02026). Catalysed by cystathionine gamma-synthase: YPDSF_3792.
